A KEGG organism pathway
Organism: Microplitis demolitor (Eukaryotes > Animals > Insects > Hymenoptera) (part 6 of 9)
Genes are placed on KEGG's reference pathway by orthology. The organism may not use every step.

Further reactions
Pyruvate <=> Acetyl-CoA. Pyruvate + CoA + NAD+ <=> Acetyl-CoA + CO2 + NADH + H+ (R00209, EC 1.2.1.104). Catalysed by pyruvate dehydrogenase E1 component subunit alpha: 103578330; pyruvate dehydrogenase E1 component subunit beta: Pdhb (103569712); dihydrolipoyl dehydrogenase: 103578308; pyruvate dehydrogenase E2 component (dihydrolipoyllysine-residue acetyltransferase): 103571810, muc (103575210).
Pyruvate <=> (S)-Lactate. (S)-Lactate + NAD+ <=> Pyruvate + NADH + H+ (R00703, EC 1.1.1.27). Catalysed by L-lactate dehydrogenase: 103573122, 103574065, 103574074, 103574081.
Pyruvate <=> L-Cysteine. L-Cysteine + H2O <=> Hydrogen sulfide + Pyruvate + Ammonia (R00782, EC 4.4.1.1, 4.4.1.13). Catalysed by kynurenine---oxoglutarate transaminase / cysteine-S-conjugate beta-lyase / glutamine---phenylpyruvate transaminase: Kyat, 103571150; cystathionine gamma-lyase: Cth.
L-Cystine <=> Thiocysteine. L-Cystine + H2O <=> Pyruvate + Ammonia + Thiocysteine (R02408, EC 4.4.1.1, 4.4.1.13). Catalysed by kynurenine---oxoglutarate transaminase / cysteine-S-conjugate beta-lyase / glutamine---phenylpyruvate transaminase: Kyat, 103571150; cystathionine gamma-lyase: Cth.
L-Cysteate <=> 3-Sulfopyruvate. L-Cysteate + 2-Oxoglutarate <=> 3-Sulfopyruvate + L-Glutamate (R02433, EC 2.6.1.1). Catalysed by aspartate aminotransferase, cytoplasmic: Got1; aspartate aminotransferase, mitochondrial: Got2.
3-Sulfinylpyruvate <=> 3-Sulfino-L-alanine. 3-Sulfino-L-alanine + 2-Oxoglutarate <=> 3-Sulfinylpyruvate + L-Glutamate (R02619, EC 2.6.1.1). Catalysed by aspartate aminotransferase, cytoplasmic: Got1; aspartate aminotransferase, mitochondrial: Got2.
3-Sulfino-L-alanine <=> L-Cysteine. L-Cysteine + Oxygen <=> 3-Sulfino-L-alanine (R00893, EC 1.13.11.20). Catalysed by cysteine dioxygenase: 103580858.
L-Cysteine + [Enzyme]-cysteine <=> [Enzyme]-S-sulfanylcysteine. [Enzyme]-cysteine + L-Cysteine <=> [Enzyme]-S-sulfanylcysteine + L-Alanine (R07460, EC 2.8.1.7). Catalysed by cysteine desulfurase: Nfs1 (103574347).
3-Sulfino-L-alanine <=> Hypotaurine. 3-Sulfino-L-alanine <=> Hypotaurine + CO2 (R02466, EC 4.1.1.15, 4.1.1.29). Catalysed by glutamate decarboxylase: Gad1; sulfinoalanine decarboxylase / aspartate 1-decarboxylase: black, 103579430.
Taurine <=> L-Cysteate. L-Cysteate <=> Taurine + CO2 (R01682, EC 4.1.1.15, 4.1.1.29). Catalysed by glutamate decarboxylase: Gad1; sulfinoalanine decarboxylase / aspartate 1-decarboxylase: black, 103579430.
Mercaptopyruvate <=> L-Cysteine. L-Cysteine + 2-Oxoglutarate <=> Mercaptopyruvate + Glutamate (R00896, EC 2.6.1.1). Catalysed by aspartate aminotransferase, cytoplasmic: Got1; aspartate aminotransferase, mitochondrial: Got2.
Phosphoenolpyruvate <=> Pyruvate. Nucleoside triphosphate + Pyruvate <=> NDP + Phosphoenolpyruvate (R02320, EC 2.7.1.40). Catalysed by pyruvate kinase: 103576643, 103576644.
2-Oxoglutarate <=> Succinyl-CoA. 2-Oxoglutarate + CoA + NAD+ <=> Succinyl-CoA + CO2 + NADH + H+ (R08549, EC 1.2.1.105). Catalysed by 2-oxoglutarate dehydrogenase E1 component: Nc73EF; dihydrolipoyl dehydrogenase: 103578308; 2-oxoglutarate dehydrogenase E2 component (dihydrolipoamide succinyltransferase): 103573286.
D-Glutamate <=> D-Glutamine. D-Glutamine + H2O <=> D-Glutamate + Ammonia (R01579, EC 3.5.1.2). Catalysed by glutaminase: GLS.
2-Methylpropanoyl-CoA <=> 2-Methylprop-2-enoyl-CoA. 2-Methylpropanoyl-CoA + Acceptor <=> 2-Methylprop-2-enoyl-CoA + Reduced acceptor (R02661, EC 1.3.8.1, 1.3.8.5, 1.3.8.7). Catalysed by butyryl-CoA dehydrogenase: Arc42; acyl-CoA dehydrogenase: Mcad; short-chain 2-methylacyl-CoA dehydrogenase: 103579394.
2-Methylprop-2-enoyl-CoA <=> (S)-3-Hydroxyisobutyryl-CoA. 2-Methylprop-2-enoyl-CoA + H2O <=> (S)-3-Hydroxyisobutyryl-CoA (R04224, EC 4.2.1.17). Catalysed by enoyl-CoA hydratase: Echs1; enoyl-CoA hydratase / long-chain 3-hydroxyacyl-CoA dehydrogenase: Mtpalpha.
(S)-3-Hydroxyisobutyryl-CoA <=> (S)-3-Hydroxyisobutyrate. (S)-3-Hydroxyisobutyryl-CoA + H2O <=> CoA + (S)-3-Hydroxyisobutyrate (R05064, EC 3.1.2.4). Catalysed by 3-hydroxyisobutyryl-CoA hydrolase: Hibch.
(S)-3-Hydroxyisobutyrate <=> (S)-Methylmalonate semialdehyde. (S)-3-Hydroxyisobutyrate + NAD+ <=> (S)-Methylmalonate semialdehyde + NADH + H+ (R05066, EC 1.1.1.31). Catalysed by 3-hydroxyisobutyrate/3-hydroxypropionate dehydrogenase: 103570641.
(S)-Methylmalonate semialdehyde <=> Propanoyl-CoA. (S)-Methylmalonate semialdehyde + CoA + NAD+ <=> Propanoyl-CoA + CO2 + NADH + H+ (R00935, EC 1.2.1.27). Catalysed by malonate-semialdehyde dehydrogenase (acetylating) / methylmalonate-semialdehyde dehydrogenase: 103577441.
(S)-Methylmalonate semialdehyde <=> Methylmalonate. (S)-Methylmalonate semialdehyde + NAD+ + H2O <=> Methylmalonate + NADH + H+ (R03869, EC 1.2.1.3). Catalysed by aldehyde dehydrogenase (NAD+): 103569352, 103577129, 103577131, 103577132, Aldh; aldehyde dehydrogenase family 7 member A1: Aldh7A1.
(S)-Methylmalonate semialdehyde <=> L-3-Aminoisobutanoate. L-3-Aminoisobutanoate + 2-Oxoglutarate <=> (S)-Methylmalonate semialdehyde + L-Glutamate (R04188, EC 2.6.1.22). Catalysed by 4-aminobutyrate aminotransferase / (S)-3-amino-2-methylpropionate transaminase: 103575173.
2-Methylpropanoyl-CoA <=> [Dihydrolipoyllysine-residue (2-methylpropanoyl)transferase] S-(2-methylpropanoyl)dihydrolipoyllysine. 2-Methylpropanoyl-CoA + Enzyme N6-(dihydrolipoyl)lysine <=> CoA + [Dihydrolipoyllysine-residue (2-methylpropanoyl)transferase] S-(2-methylpropanoyl)dihydrolipoyllysine (R02662, EC 2.3.1.168). Catalysed by 2-oxoisovalerate dehydrogenase E2 component (dihydrolipoyl transacylase): Dbct.
(9Z,12Z,15Z)-Octadecatrienoic acid <=> Phosphatidylcholine. Phosphatidylcholine + H2O <=> 1-Acyl-sn-glycero-3-phosphocholine + (9Z,12Z,15Z)-Octadecatrienoic acid (R07859, EC 3.1.1.4). Catalysed by secretory phospholipase A2: 103568743, 103570877, 103573727, 103573728, 103573731, 103579412, GXIVsPLA2 (103580353), 106693374; phospholipase B1, membrane-associated: 103574893.
Phosphatidylcholine <=> Phosphatidate. Phosphatidylcholine + H2O <=> Phosphatidate + Choline (R01310, EC 3.1.4.4). Catalysed by phospholipase D1/2: Pld (103580130); phospholipase D3/4: 103575719.
Phosphatidylcholine <=> Phosphatidylserine. Phosphatidylcholine + L-Serine <=> Phosphatidylserine + Choline (R07377). Catalysed by phosphatidylserine synthase 1: l(3)77CDf (103574762).
Phenylpyruvate <=> 2-Hydroxyphenylacetate. Phenylpyruvate + Oxygen <=> 2-Hydroxyphenylacetate + CO2 (R01372, EC 1.13.11.27). Catalysed by 4-hydroxyphenylpyruvate dioxygenase: Hpd.
Phenylacetic acid <=> Phenylacetaldehyde. Phenylacetaldehyde + NAD+ + H2O <=> Phenylacetic acid + NADH + H+ (R02536, EC 1.2.1.5). Catalysed by aldehyde dehydrogenase (NAD(P)+): Aldh-III.
Phenylacetic acid <=> Phenylacetaldehyde. Phenylacetaldehyde + NADP+ + H2O <=> Phenylacetic acid + NADPH + H+ (R02537, EC 1.2.1.5). Catalysed by aldehyde dehydrogenase (NAD(P)+): Aldh-III.
L-Phenylalanine <=> Phenethylamine. L-Phenylalanine <=> Phenethylamine + CO2 (R00699, EC 4.1.1.28). Catalysed by aromatic-L-amino-acid/L-tryptophan decarboxylase: Ddc, 103575474, 103575498.
L-Phenylalanine <=> L-Tyrosine. Tetrahydrobiopterin + L-Phenylalanine + Oxygen <=> Dihydrobiopterin + L-Tyrosine + H2O (R01795, EC 1.14.16.1). Catalysed by phenylalanine-4-hydroxylase: Hn (103569754).
L-Tyrosine + 3,4-Dihydroxy-L-phenylalanine <=> Dopaquinone. 3,4-Dihydroxy-L-phenylalanine + L-Tyrosine + Oxygen <=> Dopaquinone + 3,4-Dihydroxy-L-phenylalanine + H2O (R02078, EC 1.14.18.1). Catalysed by tyrosinase: PPO.
4-Hydroxyphenylacetaldehyde <=> 4-Hydroxyphenylacetate. 4-Hydroxyphenylacetaldehyde + NAD+ + H2O <=> 4-Hydroxyphenylacetate + NADH + H+ (R02695, EC 1.2.1.5). Catalysed by aldehyde dehydrogenase (NAD(P)+): Aldh-III.
4-Hydroxyphenylacetaldehyde <=> 4-Hydroxyphenylacetate. 4-Hydroxyphenylacetaldehyde + NADP+ + H2O <=> 4-Hydroxyphenylacetate + NADPH + H+ (R02697, EC 1.2.1.5). Catalysed by aldehyde dehydrogenase (NAD(P)+): Aldh-III.
Caffeate <=> Caffeoyl-CoA. ATP + Caffeate + CoA <=> AMP + Diphosphate + Caffeoyl-CoA (R01943, EC 6.2.1.12). Catalysed by 4-coumarate--CoA ligase: 103570409, 103572917, 103574223.
Ferulate <=> Feruloyl-CoA. ATP + Ferulate + CoA <=> AMP + Diphosphate + Feruloyl-CoA (R02194, EC 6.2.1.12). Catalysed by 4-coumarate--CoA ligase: 103570409, 103572917, 103574223.
Sinapate <=> Sinapoyl-CoA. ATP + Sinapate + CoA <=> AMP + Diphosphate + Sinapoyl-CoA (R02221, EC 6.2.1.12). Catalysed by 4-coumarate--CoA ligase: 103570409, 103572917, 103574223.
5-Hydroxyferulic acid <=> 5-Hydroxyferuloyl-CoA. 5-Hydroxyferulic acid + CoA + ATP <=> 5-Hydroxyferuloyl-CoA + AMP + Diphosphate (R06583, EC 6.2.1.12). Catalysed by 4-coumarate--CoA ligase: 103570409, 103572917, 103574223.
4-Coumaryl alcohol <=> p-Hydroxyphenyl lignin (R04007, EC 1.11.1.7). Catalysed by peroxidase: 103579477; peroxiredoxin 6: Prx6a (103571441).
Coniferyl alcohol <=> Guaiacyl lignin (R02596, EC 1.11.1.7). Catalysed by peroxidase: 103579477; peroxiredoxin 6: Prx6a.
Sinapyl alcohol <=> Syringyl lignin (R03919, EC 1.11.1.7). Catalysed by peroxidase: 103579477; peroxiredoxin 6: Prx6a.
2,3-Bisphospho-D-glycerate <=> 2-Phospho-D-glycerate. 2,3-Bisphospho-D-glycerate + H2O <=> 2-Phospho-D-glycerate + Orthophosphate (R09532, EC 3.1.3.80). Catalysed by multiple inositol-polyphosphate phosphatase / 2,3-bisphosphoglycerate 3-phosphatase: 103569701, 103579775.
D-Ribulose 5-phosphate <=> D-Ribulose. ATP + D-Ribulose <=> ADP + D-Ribulose 5-phosphate (R01526, EC 2.7.1.47). Catalysed by D-ribulokinase: 103572163.
GMP <=> GDP. GDP + H2O <=> GMP + Orthophosphate (R00328, EC 3.6.1.6). Catalysed by ectonucleoside triphosphate diphosphohydrolase 5/6: 103576337; soluble calcium-activated nucleotidase 1: 103572261.
Guanosine 3'-diphosphate 5'-triphosphate <=> Guanosine 3',5'-bis(diphosphate). Guanosine 3'-diphosphate 5'-triphosphate + H2O <=> Guanosine 3',5'-bis(diphosphate) + Orthophosphate (R03409, EC 3.6.1.11). Catalysed by exopolyphosphatase: pn (103573432).
Guanosine 3',5'-bis(diphosphate) <=> GDP. Guanosine 3',5'-bis(diphosphate) + H2O <=> GDP + Diphosphate (R00336, EC 3.1.7.2). Catalysed by guanosine-3',5'-bis(diphosphate) 3'-pyrophosphohydrolase: Mesh1 (103576641).
GDP <=> GTP. GTP + Pyruvate <=> GDP + Phosphoenolpyruvate (R00430, EC 2.7.1.40). Catalysed by pyruvate kinase: 103576643, 103576644.
GTP <=> 3',5'-Cyclic GMP. GTP <=> 3',5'-Cyclic GMP + Diphosphate (R00434, EC 4.6.1.1, 4.6.1.2). Catalysed by adenylate cyclase: ACXD (103580528); guanylate cyclase, other: 103568452, Gyc88E (103580340), 103580963; adenylate cyclase 2: Adcy2 (103577402); adenylate cyclase 3: Ac3 (103570576); adenylate cyclase 5: 103580107; adenylate cyclase 8: Adcy8 (103569316); adenylate cyclase 9: Ac13E (103571696); adenylate cyclase 10: 103568337; guanylate cyclase soluble subunit alpha: Gycalpha99B (103570076); guanylate cyclase soluble subunit beta: Gycbeta100B (103569979); atrial natriuretic peptide receptor 1: 103577411, 103579546.
3',5'-Cyclic GMP <=> GMP. 3',5'-Cyclic GMP + H2O <=> GMP (R01234, EC 3.1.4.17, 3.1.4.35). Catalysed by dual 3',5'-cyclic-AMP and -GMP phosphodiesterase 11: 103575208; calcium/calmodulin-dependent 3',5'-cyclic nucleotide phosphodiesterase: 103573709; retinal rod rhodopsin-sensitive cGMP 3',5'-cyclic phosphodiesterase subunit delta: 106693169; high affinity cGMP-specific 3',5'-cyclic phosphodiesterase 9: Pde9 (103573353); cGMP-specific 3',5'-cyclic phosphodiesterase, invertebrate: Pde6 (103570921); cGMP-dependent 3',5'-cyclic phosphodiesterase: 103569596.
Xanthosine 5'-phosphate <=> Xanthosine. Xanthosine 5'-phosphate + H2O <=> Xanthosine + Orthophosphate (R02719, EC 3.1.3.5). Catalysed by 5'-nucleotidase: Nt5b; 5'-nucleotidase: 103576945, 103576946, 103576974, 103579883, 103579884, 103580208.
Xanthosine <=> Xanthine. Xanthosine + Orthophosphate <=> Xanthine + alpha-D-Ribose 1-phosphate (R02297, EC 2.4.2.1). Catalysed by purine-nucleoside phosphorylase: 103569257.
1,7-Dimethylxanthine <=> 1,7-Dimethyluric acid. 1,7-Dimethylxanthine + Oxygen + H2O <=> 1,7-Dimethyluric acid + Hydrogen peroxide (R07977, EC 1.17.3.2). Catalysed by xanthine dehydrogenase/oxidase: 103568824, ry.
dGTP <=> dGMP. dGTP + H2O <=> dGMP + Diphosphate (R01855, EC 3.6.1.-). Catalysed by XTP/dITP diphosphohydrolase: 103568232.
Deoxyguanosine <=> dGMP. dGMP + H2O <=> Deoxyguanosine + Orthophosphate (R01968, EC 3.1.3.5, 3.1.3.89). Catalysed by 5'-nucleotidase: Nt5b; 5'-deoxynucleotidase: 103580626; 5'-nucleotidase: 103576945, 103576946, 103576974, 103579883, 103579884, 103580208.
Deoxyguanosine <=> Guanine. Deoxyguanosine + Orthophosphate <=> Guanine + 2-Deoxy-D-ribose 1-phosphate (R01969, EC 2.4.2.1). Catalysed by purine-nucleoside phosphorylase: 103569257.
Dihydrofolate <=> Folate. Dihydrofolate + NAD+ <=> Folate + NADH + H+ (R02235, EC 1.5.1.3). Catalysed by dihydrofolate reductase: Dhfr.
Folate <=> Tetrahydrofolate. Tetrahydrofolate + 2 NAD+ <=> Folate + 2 NADH + 2 H+ (R00937, EC 1.5.1.3). Catalysed by dihydrofolate reductase: Dhfr.
Tetrahydrofolate <=> 10-Formyltetrahydrofolate. 10-Formyltetrahydrofolate + NADP+ + H2O <=> Tetrahydrofolate + CO2 + NADPH + H+ (R00941, EC 1.5.1.6). Catalysed by formyltetrahydrofolate dehydrogenase: 103568156.
Folinic acid <=> 5,10-Methenyltetrahydrofolate. ATP + Folinic acid + H+ <=> ADP + Orthophosphate + 5,10-Methenyltetrahydrofolate (R02301, EC 6.3.3.2). Catalysed by 5-formyltetrahydrofolate cyclo-ligase: Mthfs (103573616).
Tetrahydrofolate <=> 10-Formyltetrahydrofolate. L-Methionyl-tRNA + 10-Formyltetrahydrofolate <=> Tetrahydrofolate + N-Formylmethionyl-tRNA (R03940, EC 2.1.2.9). Catalysed by methionyl-tRNA formyltransferase: 103574914.
Tetrahydrofolate <=> 5,10-Methenyltetrahydrofolate. 5'-Phosphoribosylglycinamide + 5,10-Methenyltetrahydrofolate + H2O <=> 5'-Phosphoribosyl-N-formylglycinamide + Tetrahydrofolate (R04326, EC 2.1.2.2). Catalysed by phosphoribosylamine--glycine ligase / phosphoribosylglycinamide formyltransferase / phosphoribosylformylglycinamidine cyclo-ligase: Gart.
Folate <=> Tetrahydrofolate. Tetrahydrofolate + 2 NADP+ <=> Folate + 2 NADPH + 2 H+ (R00940, EC 1.5.1.3). Catalysed by dihydrofolate reductase: Dhfr.
Dihydrofolate <=> Folate. Dihydrofolate + NADP+ <=> Folate + NADPH + H+ (R02236, EC 1.5.1.3). Catalysed by dihydrofolate reductase: Dhfr.
Methanethiol <=> Hydrogen sulfide. Methanethiol + Oxygen + H2O <=> Hydrogen sulfide + Formaldehyde + Hydrogen peroxide (R01851, EC 1.8.3.4). Catalysed by methanethiol oxidase: 103576568.
AMP <=> Adenosine. ATP + Adenosine <=> ADP + AMP (R00185, EC 2.7.1.20). Catalysed by adenosine kinase: 103577541, Adk2 (103579467).
Adenosine <=> Adenine. Adenosine + Orthophosphate <=> Adenine + alpha-D-Ribose 1-phosphate (R01561, EC 2.4.2.1). Catalysed by purine-nucleoside phosphorylase: 103569257.
P1,P4-Bis(5'-adenosyl)tetraphosphate <=> ATP. P1,P4-Bis(5'-adenosyl)tetraphosphate + H2O <=> ATP + AMP (R00184, EC 3.6.1.17). Catalysed by bis(5'-nucleosidyl)-tetraphosphatase: Apf (103568904).
ATP <=> 3',5'-Cyclic AMP. ATP <=> 3',5'-Cyclic AMP + Diphosphate (R00089, EC 4.6.1.1). Catalysed by adenylate cyclase: ACXD; adenylate cyclase 2: Adcy2; adenylate cyclase 3: Ac3; adenylate cyclase 5: 103580107; adenylate cyclase 8: Adcy8; adenylate cyclase 9: Ac13E; adenylate cyclase 10: 103568337.
3',5'-Cyclic AMP <=> AMP. 3',5'-Cyclic AMP + H2O <=> AMP (R00191, EC 3.1.4.17, 3.1.4.53). Catalysed by cAMP-specific phosphodiesterase 4: dnc (103580028); dual 3',5'-cyclic-AMP and -GMP phosphodiesterase 11: 103575208; calcium/calmodulin-dependent 3',5'-cyclic nucleotide phosphodiesterase: 103573709; cGMP-dependent 3',5'-cyclic phosphodiesterase: 103569596; high affinity cAMP-specific and IBMX-insensitive 3',5'-cyclic phosphodiesterase 8: 103580651.
dATP <=> dADP. dATP + Pyruvate <=> dADP + Phosphoenolpyruvate (R01138, EC 2.7.1.40). Catalysed by pyruvate kinase: 103576643, 103576644.
dADP <=> dAMP. ATP + dAMP <=> ADP + dADP (R01547, EC 2.7.4.3). Catalysed by adenylate kinase: Ak2, 103569570, Ak1; adenylate kinase: Ak6.
dAMP <=> Deoxyadenosine. dAMP + H2O <=> Deoxyadenosine + Orthophosphate (R02088, EC 3.1.3.5, 3.1.3.89). Catalysed by 5'-nucleotidase: Nt5b; 5'-deoxynucleotidase: 103580626; 5'-nucleotidase: 103576945, 103576946, 103576974, 103579883, 103579884, 103580208.
Deoxyadenosine <=> Deoxyinosine. Deoxyadenosine + H2O <=> Deoxyinosine + Ammonia (R02556, EC 3.5.4.4). Catalysed by adenosine deaminase CECR1: 103571412, 103571450.
Deoxyadenosine <=> Adenine. Deoxyadenosine + Orthophosphate <=> Adenine + 2-Deoxy-D-ribose 1-phosphate (R02557, EC 2.4.2.1). Catalysed by purine-nucleoside phosphorylase: 103569257.
Sulfite <=> Sulfate. Sulfite + Oxygen + H2O <=> Sulfate + Hydrogen peroxide (R00533, EC 1.8.3.1). Catalysed by sulfite oxidase: shop (103573841).
Hydrogen sulfide <=> S-Sulfanylglutathione. Hydrogen sulfide + Glutathione + Quinone <=> S-Sulfanylglutathione + Hydroquinone (R11929, EC 1.8.5.8). Catalysed by eukaryotic sulfide quinone oxidoreductase: Sqor (103578628).
S-Sulfanylglutathione <=> Sulfite. S-Sulfanylglutathione + Oxygen + H2O <=> Glutathione + Sulfite (R08678, EC 1.13.11.18). Catalysed by sulfur dioxygenase: 103568260.
Cob(I)yrinate a,c diamide <=> Adenosyl cobyrinate a,c diamide. Cob(I)yrinate a,c diamide + ATP <=> Adenosyl cobyrinate a,c diamide + Triphosphate (R05220, EC 2.5.1.17). Catalysed by cob(I)alamin adenosyltransferase: 103568460.
Hypoxanthine <=> Deoxyinosine. Deoxyinosine + Orthophosphate <=> Hypoxanthine + 2-Deoxy-D-ribose 1-phosphate (R02748, EC 2.4.2.1). Catalysed by purine-nucleoside phosphorylase: 103569257.
IMP <=> GMP. IMP + Ammonia + NADP+ <=> GMP + NADPH + H+ (R01134, EC 1.7.1.7). Catalysed by GMP reductase: 103574991.
Dimethylallyl diphosphate <=> tRNA containing 6-isopentenyladenosine. Dimethylallyl diphosphate + tRNA adenine <=> Diphosphate + tRNA containing 6-isopentenyladenosine (R01122, EC 2.5.1.75). Catalysed by tRNA dimethylallyltransferase: 103571944.
3-Methyl-2-oxobutanoic acid <=> [Dihydrolipoyllysine-residue (2-methylpropanoyl)transferase] S-(2-methylpropanoyl)dihydrolipoyllysine. 3-Methyl-2-oxobutanoic acid + Enzyme N6-(lipoyl)lysine <=> [Dihydrolipoyllysine-residue (2-methylpropanoyl)transferase] S-(2-methylpropanoyl)dihydrolipoyllysine + CO2 (R01701, EC 1.2.4.4). Catalysed by 2-oxoisovalerate dehydrogenase E1 component subunit alpha: BckdhA; 2-oxoisovalerate dehydrogenase E1 component subunit beta: BckdhB.
2-Oxobutanoate <=> 2-(alpha-Hydroxypropyl)thiamine diphosphate. 2-Oxobutanoate + Thiamin diphosphate <=> 2-(alpha-Hydroxypropyl)thiamine diphosphate + CO2 (R10996, EC 1.2.4.4). Catalysed by 2-oxoisovalerate dehydrogenase E1 component subunit alpha: BckdhA; 2-oxoisovalerate dehydrogenase E1 component subunit beta: BckdhB.
2-(alpha-Hydroxypropyl)thiamine diphosphate <=> Enzyme N6-(S-propyldihydrolipoyl)lysine. 2-(alpha-Hydroxypropyl)thiamine diphosphate + Enzyme N6-(lipoyl)lysine <=> Enzyme N6-(S-propyldihydrolipoyl)lysine + Thiamin diphosphate (R10997, EC 1.2.4.4). Catalysed by 2-oxoisovalerate dehydrogenase E1 component subunit alpha: BckdhA; 2-oxoisovalerate dehydrogenase E1 component subunit beta: BckdhB.
(S)-3-Methyl-2-oxopentanoic acid <=> [Dihydrolipoyllysine-residue (2-methylpropanoyl)transferase] S-(2-methylbutanoyl)dihydrolipoyllysine. (S)-3-Methyl-2-oxopentanoic acid + Enzyme N6-(lipoyl)lysine <=> [Dihydrolipoyllysine-residue (2-methylpropanoyl)transferase] S-(2-methylbutanoyl)dihydrolipoyllysine + CO2 (R04225, EC 1.2.4.4). Catalysed by 2-oxoisovalerate dehydrogenase E1 component subunit alpha: BckdhA; 2-oxoisovalerate dehydrogenase E1 component subunit beta: BckdhB.
(S)-2-Methylbutanoyl-CoA <=> [Dihydrolipoyllysine-residue (2-methylpropanoyl)transferase] S-(2-methylbutanoyl)dihydrolipoyllysine. (S)-2-Methylbutanoyl-CoA + Enzyme N6-(dihydrolipoyl)lysine <=> CoA + [Dihydrolipoyllysine-residue (2-methylpropanoyl)transferase] S-(2-methylbutanoyl)dihydrolipoyllysine (R03174, EC 2.3.1.168). Catalysed by 2-oxoisovalerate dehydrogenase E2 component (dihydrolipoyl transacylase): Dbct.
D-Fructose <=> D-Fructose 6-phosphate. ATP + D-Fructose <=> ADP + D-Fructose 6-phosphate (R00760, EC 2.7.1.1). Catalysed by hexokinase: Hex-A, 103572513.
D-Fructose <=> D-Fructose 1-phosphate. ATP + D-Fructose <=> ADP + D-Fructose 1-phosphate (R00866, EC 2.7.1.3). Catalysed by ketohexokinase: 103575270.
D-Fructose 1-phosphate <=> Glycerone phosphate. D-Fructose 1-phosphate <=> Glycerone phosphate + D-Glyceraldehyde (R02568, EC 4.1.2.13). Catalysed by fructose-bisphosphate aldolase, class I: Ald1, 103574675.
alpha-D-Glucose <=> beta-D-Glucose (R01602, EC 5.1.3.3). Catalysed by aldose 1-epimerase: 103571259.
beta-D-Glucose <=> beta-D-Glucose 6-phosphate. ATP + beta-D-Glucose <=> ADP + beta-D-Glucose 6-phosphate (R01600, EC 2.7.1.1). Catalysed by hexokinase: Hex-A, 103572513.
beta-D-Glucose <=> beta-D-Glucose 6-phosphate. beta-D-Glucose + ADP <=> beta-D-Glucose 6-phosphate + AMP (R09086, EC 2.7.1.147). Catalysed by ADP-dependent glucokinase: 103576353.
CMP <=> Cytidine. CMP + H2O <=> Cytidine + Orthophosphate (R00511, EC 3.1.3.5, 3.1.3.91). Catalysed by 5'-nucleotidase: Nt5b; 5'-nucleotidase: 103576945, 103576946, 103576974, 103579883, 103579884, 103580208; 7-methylguanosine nucleotidase: cN-IIIB (103569955).
Cytidine <=> Uridine. Cytidine + H2O <=> Uridine + Ammonia (R01878, EC 3.5.4.5). Catalysed by cytidine deaminase: 103576486.
Malonate <=> Malonyl-CoA. ATP + Malonate + CoA <=> AMP + Diphosphate + Malonyl-CoA (R12300, EC 6.2.1.76, 6.2.1.-). Catalysed by malonyl-CoA/methylmalonyl-CoA synthetase: Acsf3.
Uracil <=> Pseudouridine 5'-phosphate. Uracil + D-Ribose 5-phosphate <=> Pseudouridine 5'-phosphate + H2O (R01055, EC 4.2.1.70). Catalysed by pseudouridylate synthase / pseudouridine kinase: 103577184.
CMP <=> Cytidine. ATP + Cytidine <=> ADP + CMP (R00513, EC 2.7.1.48). Catalysed by uridine kinase: Uck (103577818), l(2)k01209 (103578157).
CMP <=> Cytidine. UTP + Cytidine <=> UDP + CMP (R00516). Catalysed by uridine kinase: Uck, l(2)k01209.
CMP <=> Cytidine. GTP + Cytidine <=> GDP + CMP (R00517, EC 2.7.1.48). Catalysed by uridine kinase: Uck, l(2)k01209.
CMP <=> Cytidine. dATP + Cytidine <=> dADP + CMP (R01548). Catalysed by uridine kinase: Uck, l(2)k01209.
CMP <=> Cytidine. dGTP + Cytidine <=> dGDP + CMP (R02091). Catalysed by uridine kinase: Uck, l(2)k01209.
CMP <=> Cytidine. dCTP + Cytidine <=> dCDP + CMP (R02371). Catalysed by uridine kinase: Uck, l(2)k01209.
CMP <=> Cytidine. dUTP + Cytidine <=> dUDP + CMP (R02372). Catalysed by uridine kinase: Uck, l(2)k01209.
CDP <=> CMP. ATP + CMP <=> ADP + CDP (R00512, EC 2.7.4.14). Catalysed by UMP-CMP kinase: Dak1.
dUDP <=> dUMP. ATP + dUMP <=> ADP + dUDP (R02098, EC 2.7.4.9). Catalysed by dTMP kinase: 103576909.
dUMP <=> dCMP. dCMP + H2O <=> dUMP + Ammonia (R01663, EC 3.5.4.12). Catalysed by dCMP deaminase: 103571484.
L-Serine <=> L-Cysteine. L-Serine + Hydrogen sulfide <=> L-Cysteine + H2O (R00891, EC 4.2.1.22). Catalysed by cystathionine beta-synthase: Cbs.
L-Serine <=> 5,10-Methylenetetrahydromethanopterin. L-Serine + 5,6,7,8-Tetrahydromethanopterin <=> 5,10-Methylenetetrahydromethanopterin + Glycine + H2O (R09099, EC 2.1.2.1). Catalysed by glycine hydroxymethyltransferase: Shmt.
UDP-N-acetyl-alpha-D-glucosamine <=> Chitin. UDP-N-acetyl-alpha-D-glucosamine + Chitin <=> UDP + Chitin (R02335, EC 2.4.1.16). Catalysed by chitin synthase: 103571650, kkv (103577672).
Chitin <=> N-Acetyl-D-glucosamine. Chitin + H2O <=> N-Acetyl-D-glucosamine + Chitin (R01206, EC 3.2.1.14). Catalysed by chitinase: 103569741, 103569787, 103573659, Cht7 (103575128), 103577629, 103577631, 103579338, 103580202, 106693951.
Chitin <=> Chitobiose. Chitin + H2O <=> Chitobiose + Chitin (R02334, EC 3.2.1.14). Catalysed by chitinase: 103569741, 103569787, 103573659, Cht7, 103577629, 103577631, 103579338, 103580202, 106693951.
Chitobiose <=> N-Acetyl-D-glucosamine. Chitobiose + H2O <=> 2 N-Acetyl-D-glucosamine (R00022, EC 3.2.1.52). Catalysed by hexosaminidase: Hexo1, 103568857, 103572605, 103578656, 103581018, 106694159.
Uroporphyrinogen I <=> Coproporphyrinogen I. Uroporphyrinogen I <=> Coproporphyrinogen I + 4 CO2 (R04972, EC 4.1.1.37). Catalysed by uroporphyrinogen decarboxylase: Urod.
Heme <=> Biliverdin. Heme + 3 [Reduced NADPH---hemoprotein reductase] + 3 Oxygen <=> Biliverdin + CO + Fe2+ + 3 [Oxidized NADPH---hemoprotein reductase] + 3 H2O (R00311, EC 1.14.14.18). Catalysed by heme oxygenase 2: Ho (106694308).
Heme <=> Cytochrome c. Cytochrome c <=> Apocytochrome c + Heme (R02480, EC 4.4.1.17). Catalysed by cytochrome c heme-lyase: 103576057, Cchl (106693073).
Heme <=> Heme O. Heme + H2O + trans,trans-Farnesyl diphosphate <=> Heme O + Diphosphate (R07411, EC 2.5.1.141). Catalysed by heme o synthase: Cox10 (103572095).
Heme O <=> Heme A. Heme O + H2O + 2 Acceptor <=> Heme A + 2 Reduced acceptor (R07412, EC 1.17.99.9). Catalysed by heme a synthase: 103570265.
L-Proline <=> Hydroxyproline. L-Proline + 2-Oxoglutarate + Oxygen <=> Hydroxyproline + Succinate + CO2 (R01252, EC 1.14.11.2). Catalysed by prolyl 4-hydroxylase: PH4alphaEFB (103576741).
Hydroxyproline <=> L-1-Pyrroline-3-hydroxy-5-carboxylate. Hydroxyproline + NAD+ <=> L-1-Pyrroline-3-hydroxy-5-carboxylate + NADH + H+ (R03291, EC 1.5.1.2). Catalysed by pyrroline-5-carboxylate reductase: P5cr-2, P5cr.
Hydroxyproline <=> L-1-Pyrroline-3-hydroxy-5-carboxylate. Hydroxyproline + NADP+ <=> L-1-Pyrroline-3-hydroxy-5-carboxylate + NADPH + H+ (R03293, EC 1.5.1.2). Catalysed by pyrroline-5-carboxylate reductase: P5cr-2, P5cr.
alpha-D-Ribose 1-phosphate <=> D-Ribose 5-phosphate (R01057, EC 5.4.2.2, 5.4.2.7). Catalysed by phosphoglucomutase: Pgm1; phosphoglucomutase / phosphopentomutase: Pgm2a.
UMP <=> Uridine. UMP + H2O <=> Uridine + Orthophosphate (R00963, EC 3.1.3.5). Catalysed by 5'-nucleotidase: Nt5b; 5'-nucleotidase: 103576945, 103576946, 103576974, 103579883, 103579884, 103580208.
UMP <=> Uridine. UTP + Uridine <=> UDP + UMP (R00967). Catalysed by uridine kinase: Uck, l(2)k01209.
UMP <=> Uridine. GTP + Uridine <=> GDP + UMP (R00968, EC 2.7.1.48). Catalysed by uridine kinase: Uck, l(2)k01209.
UMP <=> Uridine. ITP + Uridine <=> IDP + UMP (R00970). Catalysed by uridine kinase: Uck, l(2)k01209.
UMP <=> Uridine. dGTP + Uridine <=> dGDP + UMP (R01880). Catalysed by uridine kinase: Uck, l(2)k01209.
UMP <=> Uridine. dTTP + Uridine <=> dTDP + UMP (R02097). Catalysed by uridine kinase: Uck, l(2)k01209.
UMP <=> Uridine. dCTP + Uridine <=> dCDP + UMP (R02327). Catalysed by uridine kinase: Uck, l(2)k01209.
UMP <=> Uridine. dUTP + Uridine <=> dUDP + UMP (R02332). Catalysed by uridine kinase: Uck, l(2)k01209.
Riboflavin <=> FMN. FMN + H2O <=> Riboflavin + Orthophosphate (R00548, EC 3.1.3.2). Catalysed by low molecular weight phosphotyrosine protein phosphatase: 103574138, 103574192; lysosomal acid phosphatase: 103576938.
Thiamin diphosphate <=> Thiamin monophosphate. Thiamin diphosphate + H2O <=> Thiamin monophosphate + Orthophosphate (R00615, EC 3.6.1.15). Catalysed by nucleoside-triphosphatase: 103576690.
Thiamin diphosphate <=> Thiamin triphosphate. Thiamin diphosphate + ADP <=> Thiamin triphosphate + AMP (R11319, EC 2.7.4.3). Catalysed by adenylate kinase: Ak2, 103569570, Ak1.
1-Phosphatidyl-D-myo-inositol <=> Inositol 1-phosphate. 1-Phosphatidyl-D-myo-inositol + H2O <=> Inositol 1-phosphate + 1,2-Diacyl-sn-glycerol (R03332, EC 3.1.4.11, 4.6.1.13). Catalysed by phosphatidylinositol phospholipase C, gamma-1: sl; 1-phosphatidylinositol phosphodiesterase: 103568655, 103572022, 103580584, 106693414; phosphatidylinositol phospholipase C, beta: 103574835, 103578753, Plc21C; phosphatidylinositol phospholipase C, epsilon: 103574729.
Inositol 1-phosphate <=> myo-Inositol. Inositol 1-phosphate + H2O <=> myo-Inositol + Orthophosphate (R01185, EC 3.1.3.25). Catalysed by myo-inositol-1(or 4)-monophosphatase: 103569408, 103576837, 103576838, 103576839, 103580466.
myo-Inositol <=> 2,4,6/3,5-Pentahydroxycyclohexanone. myo-Inositol + NAD+ <=> 2,4,6/3,5-Pentahydroxycyclohexanone + NADH + H+ (R01183, EC 1.1.1.18). Catalysed by myo-inositol 2-dehydrogenase / D-chiro-inositol 1-dehydrogenase: 103578422.
myo-Inositol + CDP-diacylglycerol <=> 1-Phosphatidyl-D-myo-inositol. CDP-diacylglycerol + myo-Inositol <=> CMP + 1-Phosphatidyl-D-myo-inositol (R01802, EC 2.7.8.11). Catalysed by CDP-diacylglycerol--inositol 3-phosphatidyltransferase: Pis (103570216).
1-Phosphatidyl-D-myo-inositol <=> 1-Phosphatidyl-1D-myo-inositol 3-phosphate. ATP + 1-Phosphatidyl-D-myo-inositol <=> ADP + 1-Phosphatidyl-1D-myo-inositol 3-phosphate (R03362, EC 2.7.1.137, 2.7.1.154). Catalysed by phosphatidylinositol 3-kinase: Pi3K59F (103579842); phosphatidylinositol-4-phosphate 3-kinase: Pi3K68D (103569923).
1-Phosphatidyl-D-myo-inositol <=> 1-Phosphatidyl-1D-myo-inositol 3-phosphate. 1-Phosphatidyl-1D-myo-inositol 3-phosphate + H2O <=> 1-Phosphatidyl-D-myo-inositol + Orthophosphate (R03363, EC 3.1.3.67). Catalysed by phosphatidylinositol-3,4,5-trisphosphate 3-phosphatase and dual-specificity protein phosphatase PTEN: Pten (103571159).
1-Phosphatidyl-D-myo-inositol <=> 1-Phosphatidyl-1D-myo-inositol 4-phosphate. 1-Phosphatidyl-1D-myo-inositol 4-phosphate + H2O <=> 1-Phosphatidyl-D-myo-inositol + Orthophosphate (R11680, EC 3.1.3.-). Catalysed by phosphatidylinositol 4-phosphatase: Sac1 (103573615); phosphatidylinositol 4-phosphatase: sp3 (103570190).

Name of this pathway: Metabolic pathways - Microplitis demolitor
KEGG pathway mdl01100
